Glycerophospholipid metabolism in Staphylococcus aureus M1216 (part 1 of 2)
Subsystem of AGORA2 Staphylococcus aureus M1216, a genome-scale metabolic model of Staphylococcus aureus M1216, version 2.01. It holds 161 reactions and 23 genes.

1. 14-methyl-hexa-decanoyl-ACP[acyl-carrier-protein] transferase, EC 2.3.1.180
   14-methyl-hexa-decanoyl-ACP + Coenzyme A <=> acyl carrier protein + fa12coa,Anteiso-C17:0 CoA Anteisoheptadecanoyl-CoA  (cytosol)
   Genes: U79_RS07100

2. 2-methylbutanoyl-CoA[acyl-carrier-protein] transferase, EC 2.3.1.180
   2-methylbutanoyl-CoA(4-) + acyl carrier protein <=> 2-methylbutanoyl-ACP,2-methylbutyryl-ACP + Coenzyme A  (cytosol)
   Genes: U79_RS07100

3. 12-methyl-tetra-decanoyl-ACP[acyl-carrier-protein] transferase, EC 2.3.1.180
   12-methyl-tetra-decanoyl-ACP + Coenzyme A <=> acyl carrier protein + fa4coa,Anteiso-C15:0 CoA Anteisopentadecanoyl-CoA  (cytosol)
   Genes: U79_RS07100

4. 2-methylpropionyl-CoA[acyl-carrier-protein] transferase, EC 2.3.1.180
   acyl carrier protein + isobutyryl-CoA(4-) <=> 2-methylpropionyl-ACP,isobutyryl-ACP + Coenzyme A  (cytosol)
   Genes: U79_RS07100

5. 14-methyl-pentadecanoyl-ACP[acyl-carrier-protein] transferase, EC 2.3.1.180
   14-methyl-pentadecanoyl-ACP + Coenzyme A <=> acyl carrier protein + fa6coa,Iso-C16:0 CoA Isohexadecanoyl-CoA  (cytosol)
   Genes: U79_RS07100

6. 15-methyl-hexa-decanoyl-ACP[acyl-carrier-protein] transferase, EC 2.3.1.180
   15-methyl-hexa-decanoyl-ACP + Coenzyme A <=> acyl carrier protein + fa11coa, Iso-C17:0 CoA Isoheptadecanoyl-CoA  (cytosol)
   Genes: U79_RS07100

7. 13-methyl-tetra-decanoyl-ACP[acyl-carrier-protein] transferase, EC 2.3.1.180
   13-methyl-tetra-decanoyl-ACP + Coenzyme A <=> acyl carrier protein + fa3coa,Iso-C15:0 CoA Isopentadecanoyl-CoA  (cytosol)
   Genes: U79_RS07100

8. 12-methyl-tridecanoyl-ACP[acyl-carrier-protein] transferase, EC 2.3.1.180
   12-methyl-tridecanoyl-ACP + Coenzyme A <=> acyl carrier protein + fa1coa,Iso-C14:0 CoA Isotetradecanoyl-CoA  (cytosol)
   Genes: U79_RS07100

9. 3-methylbutanoyl-CoA[acyl-carrier-protein] transferase, EC 2.3.1.180
   acyl carrier protein + Isovaleryl-CoA <=> 3-methylbutanoyl-ACP,isovaleryl-ACP + Coenzyme A  (cytosol)
   Genes: U79_RS07100

10. hexadecanoyl-ACP[acyl-carrier-protein] transferase, EC 2.3.1.180
   Coenzyme A + Palmitoyl-ACP (n-C16:0ACP) <=> acyl carrier protein + Palmitoyl-CoA (n-C16:0CoA)  (cytosol)
   Genes: U79_RS07100

11. stearyl-ACP[acyl-carrier-protein] transferase, EC 2.3.1.180
   Coenzyme A + Octadecanoyl-ACP (n-C18:0ACP) <=> acyl carrier protein + Stearoyl-CoA (n-C18:0CoA)  (cytosol)
   Genes: U79_RS07100

12. tetradecanoyl-ACP[acyl-carrier-protein] transferase, EC 2.3.1.180
   Coenzyme A + Myristoyl-ACP (n-C14:0ACP) <=> acyl carrier protein + Tetradecanoyl-CoA (n-C14:0CoA)  (cytosol)
   Genes: U79_RS07100

13. myristoyl-1-acylglycerol-3-phosphate O-acyltransferase, EC 2.3.1.51
   1-tetradecanoyl-sn-glycerol 3-phosphate + Tetradecanoyl-CoA (n-C14:0CoA) => Coenzyme A + 1,2-ditetradecanoyl-sn-glycerol 3-phosphate  (cytosol)
   Genes: U79_RS09730

14. CDP-diacylglycerol synthetase (n-C14:0), EC 2.7.7.41
   CTP + proton + 1,2-ditetradecanoyl-sn-glycerol 3-phosphate => CDP-1,2-ditetradecanoylglycerol + Diphosphate  (cytosol)
   Genes: U79_RS07240

15. Phosphatidylglycerol synthase (n-C14:0), EC 2.7.8.5
   CDP-1,2-ditetradecanoylglycerol + Glycerol 3-phosphate => CMP + proton + Phosphatidylglycerophosphate (ditetradecanoyl, n-C14:0)  (cytosol)
   Genes: U79_RS07350

16. stearoyl-1-acylglycerol-3-phosphate O-acyltransferase, EC 2.3.1.51
   1-octadecanoyl-sn-glycerol 3-phosphate + Stearoyl-CoA (n-C18:0CoA) => Coenzyme A + 1,2-dioctadecanoyl-sn-glycerol 3-phosphate  (cytosol)
   Genes: U79_RS09730

17. CDP-diacylglycerol synthetase (n-C18:0), EC 2.7.7.41
   CTP + proton + 1,2-dioctadecanoyl-sn-glycerol 3-phosphate => CDP-1,2-dioctadecanoylglycerol + Diphosphate  (cytosol)
   Genes: U79_RS07240

18. Phosphatidylglycerol synthase (n-C18:0), EC 2.7.8.5
   CDP-1,2-dioctadecanoylglycerol + Glycerol 3-phosphate => CMP + proton + Phosphatidylglycerophosphate (dioctadecanoyl, n-C18:0)  (cytosol)
   Genes: U79_RS07350

19. phosphatidylglycerol phosphate phosphatase (n-C18:0), EC 3.1.3.27
   Water + Phosphatidylglycerophosphate (dioctadecanoyl, n-C18:0) => Phosphatidylglycerol (dioctadecanoyl, n-C18:0) + hydrogenphosphate  (cytosol)

20. stearoyl-cardiolipin synthase, EC 2.7.8.-
   2 Phosphatidylglycerol (dioctadecanoyl, n-C18:0) <=> cardiolipin (tetraoctadecanoyl, n-C18:0) + Glycerol  (cytosol)
   Genes: U79_RS07710 or U79_RS11315

21. myristoyl-cardiolipin synthase, EC 2.7.8.-
   2 Phosphatidylglycerol (ditetradecanoyl, n-C14:0) <=> cardiolipin (tetratetradecanoyl, n-C14:0) + Glycerol  (cytosol)
   Genes: U79_RS07710 or U79_RS11315

22. palmitoyl-cardiolipin synthase, EC 2.7.8.-
   2 Phosphatidylglycerol (dihexadecanoyl, n-C16:0) <=> cardiolipin (tetrahexadecanoyl, n-C16:0) + Glycerol  (cytosol)
   Genes: U79_RS07710 or U79_RS11315

23. anteisopentadecanoyl-cardiolipin synthase, EC 2.7.8.-
   2 Phosphatidylglycerol (12-methyl-tetradecanoyl, anteiso-C15) <=> cardiolipin (12-methyl-tetradecanoyl, anteiso-C15) + Glycerol  (cytosol)
   Genes: U79_RS11315 or U79_RS07710

24. anteisoheptadecanoyl-cardiolipin synthase, EC 2.7.8.-
   2 Phosphatidylglycerol (14-methyl-hexadecanoyl, anteiso-C17) <=> cardiolipin (14-methyl-hexadecanoyl, anteiso-C17) + Glycerol  (cytosol)
   Genes: U79_RS11315 or U79_RS07710

25. isotetradecanoyl-cardiolipin synthase, EC 2.7.8.-
   2 Phosphatidylglycerol (12-methyltridecanoyl, iso-C14) <=> cardiolipin (12-methyl-tridecanoyl, iso-C14) + Glycerol  (cytosol)
   Genes: U79_RS07710 or U79_RS11315

26. isopentadecanoyl-cardiolipin synthase, EC 2.7.8.-
   2 Phosphatidylglycerol (13-methyltetradecanoyl, iso-C15) <=> cardiolipin (13-methyl-tetradecanoyl, iso-C15) + Glycerol  (cytosol)
   Genes: U79_RS07710 or U79_RS11315

27. isohexadecanoyl-cardiolipin synthase, EC 2.7.8.-
   2 Phosphatidylglycerol (14-methylpentadecanoyl, iso-C16) <=> cardiolipin (14-methyl-pentadecanoyl, iso-C16) + Glycerol  (cytosol)
   Genes: U79_RS07710 or U79_RS11315

28. isoheptadecanoyl-cardiolipin synthase, EC 2.7.8.-
   2 Phosphatidylglycerol (15-methyl-hexadecanoyl, iso-C17) <=> cardiolipin (15-methyl-hexadecanoyl, iso-C17) + Glycerol  (cytosol)
   Genes: U79_RS11315 or U79_RS07710

29. Glycerol Kinase, EC 2.7.1.30
   ATP + Glycerol => ADP + Glycerol 3-phosphate + proton  (cytosol)
   Genes: U79_RS07430

30. glycerol-3-phosphate acyltransferase (C12:0), EC 2.3.1.15
   Dodecanoyl-ACP (n-C12:0ACP) + Glycerol 3-phosphate => 1-acyl-sn-glycerol 3-phosphate(2-) + acyl carrier protein  (cytosol)
   Genes: U79_RS07880 and U79_RS07095

31. 1-tetradecanoyl-sn-glycerol 3-phosphate O-acyltransferase (n-C12:0), EC 2.3.1.51
   1-acyl-sn-glycerol 3-phosphate(2-) + Dodecanoyl-ACP (n-C12:0ACP) => acyl carrier protein + 1,2-didodecanoyl-sn-glycerol 3-phosphate  (cytosol)
   Genes: U79_RS09730

32. CDP-diacylglycerol synthetase (n-C12:0), EC 2.7.7.41
   CTP + proton + 1,2-didodecanoyl-sn-glycerol 3-phosphate => CDP-1,2-didodecanoylglycerol + Diphosphate  (cytosol)
   Genes: U79_RS07240

33. Phosphatidylglycerol synthase (n-C12:0), EC 2.7.8.5
   CDP-1,2-didodecanoylglycerol + Glycerol 3-phosphate => CMP + proton + Phosphatidylglycerophosphate (didodecanoyl, n-C12:0)  (cytosol)
   Genes: U79_RS07350

34. Lysophospholipase L1 (2-acylglycerophosphotidate, n-C12:0), EC 3.1.1.5
   1-acyl-sn-glycerol 3-phosphate(2-) + Water => laurate + Glycerol 3-phosphate + proton  (cytosol)
   Genes: U79_RS07440 or U79_RS09905

35. glycerol-3-phosphate acyltransferase (C14:0), EC 2.3.1.15
   Glycerol 3-phosphate + Myristoyl-ACP (n-C14:0ACP) => 1-tetradecanoyl-sn-glycerol 3-phosphate + acyl carrier protein  (cytosol)
   Genes: U79_RS07095 and U79_RS07880

36. 1-tetradecanoyl-sn-glycerol 3-phosphate O-acyltransferase (n-C14:0), EC 2.3.1.51
   1-tetradecanoyl-sn-glycerol 3-phosphate + Myristoyl-ACP (n-C14:0ACP) => acyl carrier protein + 1,2-ditetradecanoyl-sn-glycerol 3-phosphate  (cytosol)
   Genes: U79_RS09730

37. Lysophospholipase L1 (2-acylglycerophosphotidate, n-C14:0), EC 3.1.1.5
   1-tetradecanoyl-sn-glycerol 3-phosphate + Water => Glycerol 3-phosphate + proton + tetradecanoate (n-C14:0)  (cytosol)
   Genes: U79_RS09905 or U79_RS07440

38. glycerol-3-phosphate acyltransferase (C14:1), EC 2.3.1.15
   Glycerol 3-phosphate + cis-tetradec-7-enoyl-[acyl-carrier protein] (n-C14:1) => 1-tetradec-7-enoyl-sn-glycerol 3-phosphate + acyl carrier protein  (cytosol)
   Genes: U79_RS07880 and U79_RS07095

39. 1-tetradec-7-enoyl-sn-glycerol 3-phosphate O-acyltransferase (n-C14:1), EC 2.3.1.51
   1-tetradec-7-enoyl-sn-glycerol 3-phosphate + cis-tetradec-7-enoyl-[acyl-carrier protein] (n-C14:1) => acyl carrier protein + 1,2-ditetradec-7-enoyl-sn-glycerol 3-phosphate  (cytosol)
   Genes: U79_RS09730

40. CDP-diacylglycerol synthetase (n-C14:1), EC 2.7.7.41
   CTP + proton + 1,2-ditetradec-7-enoyl-sn-glycerol 3-phosphate => CDP-1,2-ditetradec-7-enoylglycerol + Diphosphate  (cytosol)
   Genes: U79_RS07240

41. Phosphatidylglycerol synthase (n-C14:1), EC 2.7.8.5
   CDP-1,2-ditetradec-7-enoylglycerol + Glycerol 3-phosphate => CMP + proton + Phosphatidylglycerophosphate (ditetradec-7-enoyl, n-C14:1)  (cytosol)
   Genes: U79_RS07350

42. Lysophospholipase L1 (2-acylglycerophosphotidate, n-C14:1), EC 3.1.1.5
   1-tetradec-7-enoyl-sn-glycerol 3-phosphate + Water => Glycerol 3-phosphate + proton + tetradecenoate (n-C14:1)  (cytosol)
   Genes: U79_RS07440 or U79_RS09905

43. glycerol-3-phosphate acyltransferase (C16:0), EC 2.3.1.15
   Glycerol 3-phosphate + Palmitoyl-ACP (n-C16:0ACP) => 1-hexadecanoyl-sn-glycerol 3-phosphate + acyl carrier protein  (cytosol)
   Genes: U79_RS07095 and U79_RS07880

44. palmitoyl-1-acylglycerol-3-phosphate O-acyltransferase, EC 2.3.1.51
   1-hexadecanoyl-sn-glycerol 3-phosphate + Palmitoyl-CoA (n-C16:0CoA) => Coenzyme A + 1,2-dihexadecanoyl-sn-glycerol 3-phosphate  (cytosol)
   Genes: U79_RS09730

45. CDP-diacylglycerol synthetase (n-C16:0), EC 2.7.7.41
   CTP + proton + 1,2-dihexadecanoyl-sn-glycerol 3-phosphate => CDP-1,2-dihexadecanoylglycerol + Diphosphate  (cytosol)
   Genes: U79_RS07240

46. Phosphatidylglycerol synthase (n-C16:0), EC 2.7.8.5
   CDP-1,2-dihexadecanoylglycerol + Glycerol 3-phosphate => CMP + proton + Phosphatidylglycerophosphate (dihexadecanoyl, n-C16:0)  (cytosol)
   Genes: U79_RS07350

47. 1-hexadecanoyl-sn-glycerol 3-phosphate O-acyltransferase (n-C16:0), EC 2.3.1.51
   1-hexadecanoyl-sn-glycerol 3-phosphate + Palmitoyl-ACP (n-C16:0ACP) => acyl carrier protein + 1,2-dihexadecanoyl-sn-glycerol 3-phosphate  (cytosol)
   Genes: U79_RS09730

48. Lysophospholipase L1 (2-acylglycerophosphotidate, n-C16:0), EC 3.1.1.5
   1-hexadecanoyl-sn-glycerol 3-phosphate + Water => Glycerol 3-phosphate + proton + Hexadecanoate (n-C16:0)  (cytosol)
   Genes: U79_RS07440 or U79_RS09905

49. glycerol-3-phosphate acyltransferase (C16:1), EC 2.3.1.15
   Glycerol 3-phosphate + cis-hexadec-9-enoyl-[acyl-carrier protein] (n-C16:1) => 1-hexadec-9-enoyl-sn-glycerol 3-phosphate + acyl carrier protein  (cytosol)
   Genes: U79_RS07095 and U79_RS07880

50. 1-hexadec-7-enoyl-sn-glycerol 3-phosphate O-acyltransferase (n-C16:1), EC 2.3.1.51
   1-hexadec-9-enoyl-sn-glycerol 3-phosphate + cis-hexadec-9-enoyl-[acyl-carrier protein] (n-C16:1) => acyl carrier protein + 1,2-dihexadec-9-enoyl-sn-glycerol 3-phosphate  (cytosol)
   Genes: U79_RS09730

51. CDP-diacylglycerol synthetase (n-C16:1), EC 2.7.7.41
   CTP + proton + 1,2-dihexadec-9-enoyl-sn-glycerol 3-phosphate => CDP-1,2-dihexadec-9-enoylglycerol + Diphosphate  (cytosol)
   Genes: U79_RS07240

52. Phosphatidylglycerol synthase (n-C16:1), EC 2.7.8.5
   CDP-1,2-dihexadec-9-enoylglycerol + Glycerol 3-phosphate => CMP + proton + Phosphatidylglycerophosphate (dihexadec-9-enoyl, n-C16:1)  (cytosol)
   Genes: U79_RS07350

53. Lysophospholipase L1 (2-acylglycerophosphotidate, n-C16:1), EC 3.1.1.5
   1-hexadec-9-enoyl-sn-glycerol 3-phosphate + Water => Glycerol 3-phosphate + proton + Hexadecenoate (n-C16:1)  (cytosol)
   Genes: U79_RS09905 or U79_RS07440

54. glycerol-3-phosphate acyltransferase (C18:0), EC 2.3.1.15
   Glycerol 3-phosphate + Octadecanoyl-ACP (n-C18:0ACP) => 1-octadecanoyl-sn-glycerol 3-phosphate + acyl carrier protein  (cytosol)
   Genes: U79_RS07880 and U79_RS07095

55. 1-octadecanoyl-sn-glycerol 3-phosphate O-acyltransferase (n-C18:0), EC 2.3.1.51
   1-octadecanoyl-sn-glycerol 3-phosphate + Octadecanoyl-ACP (n-C18:0ACP) => acyl carrier protein + 1,2-dioctadecanoyl-sn-glycerol 3-phosphate  (cytosol)
   Genes: U79_RS09730

56. Phosphatidate phosphatase (n-C18:0), EC 3.1.3.4
   Water + 1,2-dioctadecanoyl-sn-glycerol 3-phosphate => 1,2-Diacyl-sn-glycerol (dioctadecanoyl, n-C18:0) + hydrogenphosphate  (cytosol)

57. diacylglycerol kinase (n-C18:0), EC 2.7.1.107
   1,2-Diacyl-sn-glycerol (dioctadecanoyl, n-C18:0) + ATP => ADP + proton + 1,2-dioctadecanoyl-sn-glycerol 3-phosphate  (cytosol)
   Genes: U79_RS08990

58. Lysophospholipase L1 (2-acylglycerophosphotidate, n-C18:0), EC 3.1.1.5
   1-octadecanoyl-sn-glycerol 3-phosphate + Water => Glycerol 3-phosphate + proton + octadecanoate (n-C18:0)  (cytosol)
   Genes: U79_RS09905 or U79_RS07440

59. glycerol-3-phosphate acyltransferase (C18:1), EC 2.3.1.15
   Glycerol 3-phosphate + cis-octadec-11-enoyl-[acyl-carrier protein] (n-C18:1) => 1-octadec-11-enoyl-sn-glycerol 3-phosphate + acyl carrier protein  (cytosol)
   Genes: U79_RS07880 and U79_RS07095

60. 1-octadec-7-enoyl-sn-glycerol 3-phosphate O-acyltransferase (n-C18:1), EC 2.3.1.51
   1-octadec-11-enoyl-sn-glycerol 3-phosphate + cis-octadec-11-enoyl-[acyl-carrier protein] (n-C18:1) => acyl carrier protein + 1,2-dioctadec-11-enoyl-sn-glycerol 3-phosphate  (cytosol)
   Genes: U79_RS09730

61. CDP-diacylglycerol synthetase (n-C18:1), EC 2.7.7.41
   CTP + proton + 1,2-dioctadec-11-enoyl-sn-glycerol 3-phosphate => CDP-1,2-dioctadec-11-enoylglycerol + Diphosphate  (cytosol)
   Genes: U79_RS07240

62. Phosphatidylglycerol synthase (n-C18:1), EC 2.7.8.5
   CDP-1,2-dioctadec-11-enoylglycerol + Glycerol 3-phosphate => CMP + proton + Phosphatidylglycerophosphate (dioctadec-11-enoyl, n-C18:1)  (cytosol)
   Genes: U79_RS07350

63. Lysophospholipase L1 (2-acylglycerophosphotidate, n-C18:1), EC 3.1.1.5
   1-octadec-11-enoyl-sn-glycerol 3-phosphate + Water => Glycerol 3-phosphate + proton + octadecenoate (n-C18:1)  (cytosol)
   Genes: U79_RS07440 or U79_RS09905

64. anteisopentadecanoyl-glycerol-3-phosphate O-acyltransferase, EC 2.3.1.15
   fa4coa,Anteiso-C15:0 CoA Anteisopentadecanoyl-CoA + Glycerol 3-phosphate + proton => 1-anteisopentadecanoyl-sn-glycerol 3-phosphate (12-methyl-tetradecanoyl, anteiso-C15) + Coenzyme A  (cytosol)
   Genes: U79_RS07880 and U79_RS07095

65. anteisopentadecanoyl-1-acylglycerol-3-phosphate O-acyltransferase, EC 2.3.1.51
   1-anteisopentadecanoyl-sn-glycerol 3-phosphate (12-methyl-tetradecanoyl, anteiso-C15) + fa4coa,Anteiso-C15:0 CoA Anteisopentadecanoyl-CoA => Coenzyme A + proton + 1,2-dianteisopentadecanoyl-sn-glycerol 3-phosphate (12-methyl-tetradecanoyl, anteiso-C15)  (cytosol)
   Genes: U79_RS09730

66. anteisopentadecanoyl-phosphatidate cytidylyltransferase, EC 2.7.7.41
   CTP + proton + 1,2-dianteisopentadecanoyl-sn-glycerol 3-phosphate (12-methyl-tetradecanoyl, anteiso-C15) => CDP-1,2-dianteisopentadecanoylglycerol (12-methyl-tetradecanoyl, anteiso-C15) + Diphosphate  (cytosol)
   Genes: U79_RS07240

67. anteisopentadecanoyl-CDPdiacylglycerolsn-glycerol-3-phosphate 3-phosphatidyltransferase, EC 2.7.8.5
   CDP-1,2-dianteisopentadecanoylglycerol (12-methyl-tetradecanoyl, anteiso-C15) + Glycerol 3-phosphate => CMP + proton + Phosphatidylglycerophosphate (12-methyl-tetradecanoyl, anteiso-C15)  (cytosol)
   Genes: U79_RS07350

68. anteisoheptadecanoyl-glycerol-3-phosphate O-acyltransferase, EC 2.3.1.15
   fa12coa,Anteiso-C17:0 CoA Anteisoheptadecanoyl-CoA + Glycerol 3-phosphate => 1-anteisoheptadecanoyl-sn-glycerol 3-phosphate (14-methyl-hexadecanoyl, anteiso-C17) + Coenzyme A  (cytosol)
   Genes: U79_RS07095 and U79_RS07880

69. anteisoheptadecanoyl-1-acylglycerol-3-phosphate O-acyltransferase, EC 2.3.1.51
   1-anteisoheptadecanoyl-sn-glycerol 3-phosphate (14-methyl-hexadecanoyl, anteiso-C17) + fa12coa,Anteiso-C17:0 CoA Anteisoheptadecanoyl-CoA => Coenzyme A + 1,2-dianteisoheptadecanoyl-sn-glycerol 3-phosphate (14-methyl-hexadecanoyl, anteiso-C17)  (cytosol)
   Genes: U79_RS09730

70. anteisoheptadecanoyl-phosphatidate cytidylyltransferase, EC 2.7.7.41
   CTP + proton + 1,2-dianteisoheptadecanoyl-sn-glycerol 3-phosphate (14-methyl-hexadecanoyl, anteiso-C17) => CDP-1,2-dianteisoheptadecanoylglycerol (14-methyl-hexadecanoyl, anteiso-C17) + Diphosphate  (cytosol)
   Genes: U79_RS07240

71. anteisoheptadecanoyl-CDPdiacylglycerolsn-glycerol-3-phosphate 3-phosphatidyltransferase, EC 2.7.8.5
   CDP-1,2-dianteisoheptadecanoylglycerol (14-methyl-hexadecanoyl, anteiso-C17) + Glycerol 3-phosphate => CMP + proton + Phosphatidylglycerophosphate (14-methyl-hexadecanoyl, anteiso-C17)  (cytosol)
   Genes: U79_RS07350

72. anteisoheptadecanoyl-Phosphatidylglycerophosphate phosphohydrolase, EC 3.1.3.27
   Water + Phosphatidylglycerophosphate (14-methyl-hexadecanoyl, anteiso-C17) => Phosphatidylglycerol (14-methyl-hexadecanoyl, anteiso-C17) + hydrogenphosphate  (cytosol)

73. anteisoheptadecanoyl-CDPdiacylglycerol-serine O-phosphatidyltransferase, EC 2.7.8.8
   CDP-1,2-dianteisoheptadecanoylglycerol (14-methyl-hexadecanoyl, anteiso-C17) + L-serine => CMP + proton + Phosphatidylserine (14-methyl-hexadecanoyl, anteiso-C17)  (cytosol)

74. anteisoheptadecanoyl-phosphatidylserine decarboxylase, EC 4.1.1.65
   proton + Phosphatidylserine (14-methyl-hexadecanoyl, anteiso-C17) => Carbon dioxide + Phosphatidylethanolamine (14-methyl-hexadecanoyl, anteiso-C17)  (cytosol)

75. anteisoheptadecanoyl-phosphatidic acid phosphatase, EC 3.1.3.4
   Water + 1,2-dianteisoheptadecanoyl-sn-glycerol 3-phosphate (14-methyl-hexadecanoyl, anteiso-C17) => 1,2-Dianteisoheptadecanoyl-sn-glycerol + hydrogenphosphate  (cytosol)

76. anteisoheptadecanoyl-UDP-glucosyltransferase (monoglucosyl)
   1,2-Dianteisoheptadecanoyl-sn-glycerol + UDPglucose <=> proton + Monoglucosyl-1,2 dianteisoheptadecanoylglycerol + UDP  (cytosol)
   Genes: U79_RS06055

77. anteisoheptadecanoyl-UDP-glucosyltransferase (diglucosyl)
   Monoglucosyl-1,2 dianteisoheptadecanoylglycerol + UDPglucose <=> Diglucosyl-1,2 dianteisoheptadecanoylglycerol + proton + UDP  (cytosol)
   Genes: U79_RS06055

78. anteisoheptadecanoyl-Diacylglycerol kinase, EC 2.7.1.107
   1,2-Dianteisoheptadecanoyl-sn-glycerol + ATP => ADP + proton + 1,2-dianteisoheptadecanoyl-sn-glycerol 3-phosphate (14-methyl-hexadecanoyl, anteiso-C17)  (cytosol)
   Genes: U79_RS08990

79. isotetradecanoyl-glycerol-3-phosphate O-acyltransferase, EC 2.3.1.15
   Glycerol 3-phosphate + proton + fa1coa,Iso-C14:0 CoA Isotetradecanoyl-CoA => 1-isotetradecanoyl-sn-glycerol 3-phosphate (12-methyl-tridecanoyl, iso-C14) + Coenzyme A  (cytosol)
   Genes: U79_RS07095 and U79_RS07880

80. isotetradecanoyl-1-acylglycerol-3-phosphate O-acyltransferase, EC 2.3.1.51
   1-isotetradecanoyl-sn-glycerol 3-phosphate (12-methyl-tridecanoyl, iso-C14) + fa1coa,Iso-C14:0 CoA Isotetradecanoyl-CoA => Coenzyme A + proton + 1,2-diisotetradecanoyl-sn-glycerol 3-phosphate (12-methyl-tridecanoyl, iso-C14)  (cytosol)
   Genes: U79_RS09730

81. isotetradecanoyl-phosphatidate cytidylyltransferase, EC 2.7.7.41
   CTP + proton + 1,2-diisotetradecanoyl-sn-glycerol 3-phosphate (12-methyl-tridecanoyl, iso-C14) => CDP-1,2-diisotetradecanoylglycerol (12-methyl-tridecanoyl, iso-C14) + Diphosphate  (cytosol)
   Genes: U79_RS07240

82. isotetradecanoyl-CDPdiacylglycerolsn-glycerol-3-phosphate 3-phosphatidyltransferase, EC 2.7.8.5
   CDP-1,2-diisotetradecanoylglycerol (12-methyl-tridecanoyl, iso-C14) + Glycerol 3-phosphate => CMP + proton + Phosphatidylglycerophosphate (12-methyltridecanoyl, iso-C14)  (cytosol)
   Genes: U79_RS07350